MEint1719_SEED_model (celawson87/reverseEcology): Terpenoid backbone biosynthesis
Organism: an organism or community that the file does not name
11 reactions and 7 genes.
The model file names no subsystems; reactions are grouped by the subsystem or pathway that their identifiers have in BiGG, VMH, KEGG or MetaCyc, so a group may be only a fragment of its pathway.

reaction | equation | compartment | EC | gene rule | PMID
isopentenyl-diphosphate:NAD(P)+ oxidoreductase | H+ + 1-Hydroxy-2-methyl-2-butenyl 4-diphosphate + NADPH → Isopentenyldiphosphate + NADP + H2O | cytosol_0 | 1.17.1.2 | MEint1719_CDS_3398 | -
trans,trans-Farnesyl-diphosphate:isopentenyl-diphosphate | Isopentenyldiphosphate + Farnesyldiphosphate → Geranylgeranyl diphosphate + PPi | cytosol_0 | 2.5.1.29 | MEint1719_CDS_3129 or MEint1719_CDS_2549 | -
di-trans,poly-cis-Decaprenyl-diphosphate:isopentenyl-diphosphate | 7 Isopentenyldiphosphate + trans,trans,cis-Geranylgeranyl diphosphate → Bactoprenyl diphosphate + 7 PPi | cytosol_0 | 2.5.1.31 | MEint1719_CDS_3473 | -
Geranyl-diphosphate:isopentenyl-diphosphate geranyltrans-transferase | Isopentenyldiphosphate + Geranyldiphosphate → PPi + Farnesyldiphosphate | cytosol_0 | 2.5.1.1 | MEint1719_CDS_3129 or unknown genes and MEint1719_CDS_2549 and unknown gene) | -
Dimethylallyl-diphosphate:isopentenyl-diphosphate | Isopentenyldiphosphate + DMAPP → PPi + Geranyldiphosphate | cytosol_0 | 2.5.1.1 | unknown genes and MEint1719_CDS_2549 and unknown gene | -
dimethyallyl diphosphate:NADP+ oxidoreductase | H+ + 1-Hydroxy-2-methyl-2-butenyl 4-diphosphate + NADPH → NADP + H2O + DMAPP | cytosol_0 | 1.17.1.2 | MEint1719_CDS_3398 | -
1-hydroxy-2-methyl-2-(E)-butenyl 4-diphosphate reductase (ipdp) | H+ + NADH + 1-Hydroxy-2-methyl-2-butenyl 4-diphosphate → Isopentenyldiphosphate + H2O + NAD | cytosol_0 | 1.17.1.2 | MEint1719_CDS_3398 | -
1-hydroxy-2-methyl-2-(E)-butenyl 4-diphosphate reductase (dmpp) | H+ + NADH + 1-Hydroxy-2-methyl-2-butenyl 4-diphosphate → H2O + NAD + DMAPP | cytosol_0 | 1.17.1.2 | MEint1719_CDS_3398 | -
CTP: 2-C-Methyl-D-erythritol 4-phosphate cytidylyltransferase | 2-C-methyl-D-erythritol4-phosphate + CTP ⇌ 4--cytidine5-diphospho-2-C-methyl-D-erythritol + PPi | cytosol_0 | 2.7.7.60 | MEint1719_CDS_2291 | -
ATP: 4-(Cytidine 5'-diphospho)-2-C-methyl-D-erythritol | 4--cytidine5-diphospho-2-C-methyl-D-erythritol + ATP ⇌ 2-phospho-4--cytidine5-diphospho-2-C-methyl-D-erythritol + ADP | cytosol_0 | 2.7.1.148 | MEint1719_CDS_2609 | -
2-Phospho-4-(cytidine 5'-diphospho)-2-C-methyl-D-erythritol | 2-phospho-4--cytidine5-diphospho-2-C-methyl-D-erythritol ⇌ 2-C-methyl-D-erythritol2-4-cyclodiphosphate + CMP | cytosol_0 | 4.6.1.12 | MEint1719_CDS_2290 | -

Genes: MEint1719_CDS_2290, MEint1719_CDS_3129, MEint1719_CDS_2549, MEint1719_CDS_2609, MEint1719_CDS_3473, MEint1719_CDS_3398, MEint1719_CDS_2291